Pathway: Chloroalkane and chloroalkene degradation - Vibrio cholerae O1 MJ-1236
KEGG pathway vcj00625
Organism: Vibrio cholerae O1 MJ-1236 (Prokaryotes > Bacteria > other Gammaproteobacteria > Vibrio)
Derived from the reference map by orthology, which does not show that the pathway is active here.
Class: Metabolism > Xenobiotics biodegradation and metabolism

Reactions
  Chloroacetaldehyde => Chloroacetic acid. Chloroacetaldehyde + NAD+ + H2O <=> Chloroacetic acid + NADH + H+ (R05286, EC 1.2.1.3). Catalysed by aldehyde dehydrogenase (NAD+): VCD_003508.
  trans-3-Chloro-2-propene-1-ol => trans-3-Chloroallyl aldehyde. trans-3-Chloro-2-propene-1-ol + NAD+ <=> trans-3-Chloroallyl aldehyde + NADH + H+ (R05233, EC 1.1.1.1). Catalysed by acetaldehyde dehydrogenase / alcohol dehydrogenase: VCD_002334.
  trans-3-Chloroallyl aldehyde => trans-3-Chloroacrylic acid. trans-3-Chloroallyl aldehyde + H2O <=> trans-3-Chloroacrylic acid + 2 H+ (R05237, EC 1.2.1.3). Catalysed by aldehyde dehydrogenase (NAD+): VCD_003508.
  cis-3-Chloro-2-propene-1-ol => cis-3-Chloroallyl aldehyde. cis-3-Chloro-2-propene-1-ol + NAD+ <=> cis-3-Chloroallyl aldehyde + NADH + H+ (R05234, EC 1.1.1.1). Catalysed by acetaldehyde dehydrogenase / alcohol dehydrogenase: VCD_002334.
  cis-3-Chloroallyl aldehyde => cis-3-Chloroacrylic acid. cis-3-Chloroallyl aldehyde + H2O <=> cis-3-Chloroacrylic acid + 2 H+ (R05238, EC 1.2.1.3). Catalysed by aldehyde dehydrogenase (NAD+): VCD_003508.
